A KEGG organism pathway
Organism: Dehalococcoides mccartyi CBDB1 (Prokaryotes > Bacteria > Chloroflexota > Dehalococcoides)
Projected from a reference pathway through KEGG orthologs, so not all of it need apply to this organism.

Genes:
glyA (cbdbA390): serine hydroxymethyltransferase [K00600; EC 2.1.2.1]
thyA (cbdbA796): thymidylate synthase [K00560; EC 2.1.1.45]

This pathway is Folate transport and metabolism - Dehalococcoides mccartyi CBDB1.
KEGG pathway deh04981
Class: Organismal Systems > Digestive system
